glycolysis I (from glucose 6-phosphate) in Enterobacter hormaechei
Subsystem of Enterobacter-Hormaechei (paromita98/RECONSTRUCTION-OF-GENOME-SCALE-METABOLIC-MODEL), a genome-scale metabolic model of Enterobacter hormaechei. It holds 43 reactions and 16 genes.

reaction | equation | compartment | EC | gene rule | PMID
2-phospho-D-glycerate hydro-lyase (phosphoenolpyruvate-forming) | 2-Phospho-D-glycerate <-> H2O + Phosphoenolpyruvate | cytosol | 4.2.1.11 | NZ_CP035385_1_3715642_3714347 | -
ATP:pyruvate 2-O-phosphotransferase | H+ + ADP + Phosphoenolpyruvate -> Pyruvate + ATP | cytosol | 2.7.1.40 | NZ_CP035385_1_1999276_1997873 or NZ_CP035385_1_2841528_2843135 | -
ATP:pyruvate,water phosphotransferase | H2O + Pyruvate + ATP -> Phosphate + 3 H+ + AMP + Phosphoenolpyruvate | cytosol | 2.7.9.2 | NZ_CP035385_1_1964084_1966432 | -
GTP:pyruvate 2-O-phosphotransferase | H+ + Phosphoenolpyruvate + GDP -> Pyruvate + GTP | cytosol | 2.7.1.40 | NZ_CP035385_1_1999276_1997873 or NZ_CP035385_1_2841528_2843135 | -
CTP:pyruvate 2-O-phosphotransferase | H+ + Phosphoenolpyruvate + CDP -> Pyruvate + CTP | cytosol | 2.7.1.40 | NZ_CP035385_1_1999276_1997873 or NZ_CP035385_1_2841528_2843135 | -
CTP:D-fructose-6-phosphate 1-phosphotransferase | CTP + D-fructose-6-phosphate -> H+ + CDP + D-fructose-1,6-bisphosphate | cytosol | 2.7.1.11 | NZ_CP035385_1_4731808_4730849 | -
D-Fructose-1,6-bisphosphate 1-phosphohydrolase | H2O + D-fructose-1,6-bisphosphate -> Phosphate + D-fructose-6-phosphate | cytosol | 3.1.3.11 | NZ_CP035385_1_4723506_4724513 or NZ_CP035385_1_486902_485907 | -
ATP:D-fructose-6-phosphate 1-phosphotransferase | ATP + D-fructose-6-phosphate -> H+ + ADP + D-fructose-1,6-bisphosphate | cytosol | 2.7.1.11 | NZ_CP035385_1_4731808_4730849 | -
D-fructose-1,6-bisphosphate D-glyceraldehyde-3-phosphate-lyase (glycerone-phosphate-forming) | D-fructose-1,6-bisphosphate <-> Glycerone-phosphate + Glyceraldehyde3-phosphate | cytosol | 4.1.2.13, 4.1.2.7 | NZ_CP035385_1_3135763_3134714 | -
D-glyceraldehyde-3-phosphate aldose-ketose-isomerase | Glyceraldehyde3-phosphate <-> Glycerone-phosphate | cytosol | 5.3.1.1 | NZ_CP035385_1_4726600_4727310 | -
Sedoheptulose 1,7-bisphosphate D-glyceraldehyde-3-phosphate-lyase | Sedoheptulose 1,7-bisphosphate <-> Glycerone-phosphate + D-Erythrose4-phosphate | cytosol | 4.1.2.13, 4.1.2.7 | NZ_CP035385_1_3135763_3134714 | -
D-Fructose 1-phosphate D-glyceraldehyde-3-phosphate-lyase | D-fructose-1-phosphate <-> Glycerone-phosphate + D-Glyceraldehyde | cytosol | 4.1.2.13, 4.1.2.7 | NZ_CP035385_1_3135763_3134714 | -
beta-D-fructose-1,6-bisphosphate D-glyceraldehyde-3-phosphate-lyase (glycerone-phosphate-forming) | 1,6-di-O-phosphonato-beta-D-fructofuranose <-> Glycerone-phosphate + Glyceraldehyde3-phosphate | cytosol | 4.1.2.13, 4.1.2.7 | NZ_CP035385_1_3135763_3134714 | -
D-Glyceraldehyde-3-phosphate:NAD+ oxidoreductase(phosphorylating) | Phosphate + NAD + Glyceraldehyde3-phosphate <-> H+ + NADH + 1,3-Bisphospho-D-glycerate | cytosol | 1.2.1.12 | NZ_CP035385_1_1894952_1893948 or NZ_CP035385_1_2761532_2762536 or NZ_CP035385_1_3863628_3862618 | -
ATP:3-phospho-D-glycerate 1-phosphotransferase | 3-Phosphoglycerate + ATP <-> ADP + 1,3-Bisphospho-D-glycerate | cytosol | 2.7.2.3 | NZ_CP035385_1_3862559_3861402 | -
UTP:D-fructose-6-phosphate 1-phosphotransferase | UTP + D-fructose-6-phosphate -> H+ + UDP + D-fructose-1,6-bisphosphate | cytosol | 2.7.1.11 | NZ_CP035385_1_4731808_4730849 | -
ITP:D-fructose-6-phosphate 1-phosphotransferase | ITP + D-fructose-6-phosphate -> H+ + IDP + D-fructose-1,6-bisphosphate | cytosol | 2.7.1.11 | NZ_CP035385_1_4731808_4730849 | -
ITP:pyruvate 2-O-phosphotransferase | H+ + Phosphoenolpyruvate + IDP -> Pyruvate + ITP | cytosol | 2.7.1.40 | NZ_CP035385_1_1999276_1997873 or NZ_CP035385_1_2841528_2843135 | -
ITP:Sedoheptulose 7-phosphate 1-phosphotransferase | ITP + Sedoheptulose7-phosphate -> H+ + IDP + Sedoheptulose 1,7-bisphosphate | cytosol | 2.7.1.11 | NZ_CP035385_1_4731808_4730849 | -
ITP:D-Tagatose 6-phosphate 1-phosphotransferase | ITP + D-Tagatose 6-phosphate -> H+ + IDP + D-Tagatose 1,6-biphosphate | cytosol | 2.7.1.11 | NZ_CP035385_1_4731808_4730849 | -
ITP:D-fructose-6-phosphate 1-phosphotransferase | ITP + 6-O-phosphonato-beta-D-fructofuranose -> H+ + IDP + 1,6-di-O-phosphonato-beta-D-fructofuranose | cytosol | 2.7.1.11 | NZ_CP035385_1_4731808_4730849 | -
beta-D-Fructose 1,6-bisphosphate 1-phosphohydrolase | H2O + 1,6-di-O-phosphonato-beta-D-fructofuranose -> Phosphate + 6-O-phosphonato-beta-D-fructofuranose | cytosol | 3.1.3.11 | NZ_CP035385_1_4723506_4724513 or NZ_CP035385_1_486902_485907 | -
CTP:D-fructose-6-phosphate 1-phosphotransferase | CTP + 6-O-phosphonato-beta-D-fructofuranose -> H+ + CDP + 1,6-di-O-phosphonato-beta-D-fructofuranose | cytosol | 2.7.1.11 | NZ_CP035385_1_4731808_4730849 | -
Fructose-bisphosphatase | H2O + 1,6-di-O-phosphonato-beta-D-fructofuranose -> Phosphate + D-fructose-6-phosphate | cytosol | 3.1.3.11 | NZ_CP035385_1_4723506_4724513 or NZ_CP035385_1_486902_485907 | -
D-glucose-6-phosphate aldose-ketose-isomerase | D-glucose-6-phosphate <-> D-fructose-6-phosphate | cytosol | 5.3.1.9 | NZ_CP035385_1_297669_299312 | -
beta-D-Glucose 6-phosphate ketol-isomerase | beta-D-Glucose 6-phosphate <-> D-fructose-6-phosphate | cytosol | 5.3.1.9 | NZ_CP035385_1_297669_299312 | -
UTP:D-fructose-6-phosphate 1-phosphotransferase | UTP + 6-O-phosphonato-beta-D-fructofuranose -> H+ + UDP + 1,6-di-O-phosphonato-beta-D-fructofuranose | cytosol | 2.7.1.11 | NZ_CP035385_1_4731808_4730849 | -
alpha-D-Glucose 6-phosphate ketol-isomerase | 6-O-phosphonato-alpha-D-glucopyranose <-> 6-O-phosphonato-beta-D-fructofuranose | cytosol | 5.3.1.9 | NZ_CP035385_1_297669_299312 | -
ATP:D-fructose-6-phosphate 1-phosphotransferase | ATP + 6-O-phosphonato-beta-D-fructofuranose -> H+ + ADP + 1,6-di-O-phosphonato-beta-D-fructofuranose | cytosol | 2.7.1.11 | NZ_CP035385_1_4731808_4730849 | -
CTP:Sedoheptulose 7-phosphate 1-phosphotransferase | CTP + Sedoheptulose7-phosphate -> H+ + CDP + Sedoheptulose 1,7-bisphosphate | cytosol | 2.7.1.11 | NZ_CP035385_1_4731808_4730849 | -
CTP:D-Tagatose 6-phosphate 1-phosphotransferase | CTP + D-Tagatose 6-phosphate -> H+ + CDP + D-Tagatose 1,6-biphosphate | cytosol | 2.7.1.11 | NZ_CP035385_1_4731808_4730849 | -
UTP:pyruvate 2-O-phosphotransferase | H+ + UDP + Phosphoenolpyruvate -> Pyruvate + UTP | cytosol | 2.7.1.40 | NZ_CP035385_1_1999276_1997873 or NZ_CP035385_1_2841528_2843135 | -
UTP:Sedoheptulose 7-phosphate 1-phosphotransferase | UTP + Sedoheptulose7-phosphate -> H+ + UDP + Sedoheptulose 1,7-bisphosphate | cytosol | 2.7.1.11 | NZ_CP035385_1_4731808_4730849 | -
UTP:D-Tagatose 6-phosphate 1-phosphotransferase | UTP + D-Tagatose 6-phosphate -> H+ + UDP + D-Tagatose 1,6-biphosphate | cytosol | 2.7.1.11 | NZ_CP035385_1_4731808_4730849 | -
dATP:pyruvate 2-O-phosphotransferase | H+ + Phosphoenolpyruvate + dADP -> Pyruvate + dATP | cytosol | 2.7.1.40 | NZ_CP035385_1_1999276_1997873 or NZ_CP035385_1_2841528_2843135 | -
dGTP:pyruvate 2-O-phosphotransferase | H+ + Phosphoenolpyruvate + dGDP -> Pyruvate + dGTP | cytosol | 2.7.1.40 | NZ_CP035385_1_1999276_1997873 or NZ_CP035385_1_2841528_2843135 | -
NTP:pyruvate O2-phosphotransferase | H+ + Phosphoenolpyruvate + NDP -> Pyruvate + NTP | cytosol | 2.7.1.40 | NZ_CP035385_1_1999276_1997873 or NZ_CP035385_1_2841528_2843135 | -
2,3-bisphospho-D-glycerate 2-phosphohydrolase | H2O + DPG -> Phosphate + 2 H+ + 3-Phosphoglycerate | cytosol | 5.4.2.11, 3.1.3.13 | NZ_CP035385_1_1351363_1350668 | -
2-Phospho-D-glycerate 2,3-phosphomutase | 2-Phospho-D-glycerate <-> 3-Phosphoglycerate | cytosol | 5.4.2.12 | NZ_CP035385_1_1351363_1350668 or NZ_CP035385_1_156367_154826 | -
ATP:Sedoheptulose 7-phosphate 1-phosphotransferase | ATP + Sedoheptulose7-phosphate -> H+ + ADP + Sedoheptulose 1,7-bisphosphate | cytosol | 2.7.1.11 | NZ_CP035385_1_4731808_4730849 | -
alpha-D-Glucose 6-phosphate ketol-isomerase | D-glucose-6-phosphate <-> beta-D-Glucose 6-phosphate | cytosol | 5.3.1.9 | NZ_CP035385_1_297669_299312 | -
ATP:D-tagatose-6-phosphate 1-phosphotransferase | ATP + D-Tagatose 6-phosphate -> H+ + ADP + D-Tagatose 1,6-biphosphate | cytosol | 2.7.1.11 | NZ_CP035385_1_4731808_4730849 | -
3-Phospho-D-erythronate hydro-lyase | 3-Phospho-D-erythronate <-> H2O + Phosphoenol-4-deoxy-3-tetrulosonate | cytosol | 4.2.1.11 | NZ_CP035385_1_3715642_3714347 | -

Genes: NZ_CP035385_1_1964084_1966432, NZ_CP035385_1_1999276_1997873, NZ_CP035385_1_2841528_2843135, NZ_CP035385_1_3715642_3714347, NZ_CP035385_1_4731808_4730849, NZ_CP035385_1_4723506_4724513, NZ_CP035385_1_486902_485907, NZ_CP035385_1_297669_299312, NZ_CP035385_1_4726600_4727310, NZ_CP035385_1_1894952_1893948, NZ_CP035385_1_2761532_2762536, NZ_CP035385_1_3863628_3862618, NZ_CP035385_1_3135763_3134714, NZ_CP035385_1_3862559_3861402, NZ_CP035385_1_1351363_1350668, NZ_CP035385_1_156367_154826